Zymomonas_mobilis_subsp._mobilis_ZM4_SEED_model (yw595/SEED): Polyamine Metabolism
Organism: Zymomonas mobilis subsp. mobilis ZM4 = ATCC 31821
5 reactions and 4 genes.

1. L-Ornithine carboxy-lyase, EC 4.1.1.17
   Ornithine + H+ -> CO2 + Putrescine  (cytosol)
   Genes: peg.1858

2. L-Arginine carboxy-lyase, EC 4.1.1.19
   L-Arginine + H+ -> CO2 + Agmatine  (cytosol)
   Genes: peg.1858

3. Agmatine iminohydrolase, EC 3.5.3.12
   H2O + Agmatine -> NH3 + N-Carbamoylputrescine  (cytosol)
   Genes: peg.205

4. N-Carbamoylputrescine amidohydrolase, EC 3.5.1.53
   H2O + 2 H+ + N-Carbamoylputrescine -> CO2 + NH3 + Putrescine  (cytosol)
   Genes: peg.206

5. Methylthioadenosine methylthioribohydrolase, EC 3.2.2.9
   H2O + 5-Methylthioadenosine <-> Adenine + 5-Methylthio-D-ribose  (cytosol)
   Genes: peg.1675